AGORA2 Enterococcus faecium E3083: Transport, extracellular (part 1 of 2)
Organism: Enterococcus faecium E3083
156 reactions and 185 genes.

1. 1,2 diacylglycerol transport (extracellular to cytoplasm, n-C18:0) (12DGR180ti)
   1,2-Diacyl-sn-glycerol (dioctadecanoyl, n-C18:0) [extracellular space] -> 1,2-Diacyl-sn-glycerol (dioctadecanoyl, n-C18:0) [cytosol]

2. 1,5-Diaminopentane (cadaverine) export (15DAPt)
   1,5-Diaminopentane [cytosol] -> 1,5-Diaminopentane [extracellular space]

3. 2-Oxobutanoate transport via proton symport, reversible (2OBUTt2r)
   2-Oxobutanoate [extracellular space] + H+ [extracellular space] <-> 2-Oxobutanoate [cytosol] + H+ [cytosol]

4. Acetaldehyde Reversible Transport (ACALDt)
   Acetaldehyde [extracellular space] <-> Acetaldehyde [cytosol]
   MetaNetX MNXR95212

5. N-acetylglucosamine transport via proton symport irreversible (ACGAMt2)
   N-acetyl-D-glucosamine [extracellular space] + H+ [extracellular space] -> N-acetyl-D-glucosamine [cytosol] + H+ [cytosol]

6. N-Acetyl-D-glucosamine transport via PEP:Pyr PTS (ACGApts), EC 2.7.1.69
   N-acetyl-D-glucosamine [extracellular space] + Phosphoenolpyruvate [cytosol] -> N-acetyl-D-glucosamine 6-phosphate(2-) [cytosol] + Pyruvate [cytosol]
   Genes: OKO_RS14435 and unknown gene and OKO_RS15240 and OKO_RS15240
   MetaNetX MNXR81468

7. R acetoin diffusion (ACTNdiff)
   (R)-Acetoin [extracellular space] <-> (R)-Acetoin [cytosol]

8. acetate transporter (ACtr)
   Acetate [extracellular space] <-> Acetate [cytosol]

9. Adenosine Transport Cnt3 (ADNCNT3tc)
   Adenosine [extracellular space] + H+ [extracellular space] <-> Adenosine [cytosol] + H+ [cytosol]
   MetaNetX MNXR491

10. L-alanyl-L-aspartate transport via ABC system (ALAASPabc)
   L-alanyl-L-aspartate [extracellular space] + ATP [cytosol] + H2O [cytosol] -> ADP [cytosol] + L-alanyl-L-aspartate [cytosol] + H+ [cytosol] + phosphate [cytosol]
   Genes: (OKO_RS12435 or OKO_RS11455 or OKO_RS11825) or (OKO_RS11445 or OKO_RS11835 or OKO_RS12445) or (OKO_RS11830 or OKO_RS12440 or OKO_RS11460) or (OKO_RS11845 or OKO_RS12460 or OKO_RS11440)
   MetaNetX MNXR66728

11. L-alanyl-L-glutamine transport via ABC system (ALAGLNabc)
   L-alanyl-L-glutamine [extracellular space] + ATP [cytosol] + H2O [cytosol] -> ADP [cytosol] + L-alanyl-L-glutamine [cytosol] + H+ [cytosol] + phosphate [cytosol]
   Genes: (OKO_RS12435 or OKO_RS11825 or OKO_RS11455) or (OKO_RS11445 or OKO_RS12445 or OKO_RS11835) or (OKO_RS12440 or OKO_RS11830 or OKO_RS11460) or (OKO_RS11440 or OKO_RS12460 or OKO_RS11845)
   MetaNetX MNXR66733

12. L-alanyl-L-glutamate transport via ABC system (ALAGLUabc)
   L-alanyl-L-glutamate [extracellular space] + ATP [cytosol] + H2O [cytosol] -> ADP [cytosol] + L-alanyl-L-glutamate [cytosol] + H+ [cytosol] + phosphate [cytosol]
   Genes: (OKO_RS12435 or OKO_RS11455 or OKO_RS11825) or (OKO_RS11445 or OKO_RS12445 or OKO_RS11835) or (OKO_RS12440 or OKO_RS11830 or OKO_RS11460) or (OKO_RS11845 or OKO_RS12460 or OKO_RS11440)
   MetaNetX MNXR27782

13. L-alanylglycine transport via ABC system (ALAGLYabc)
   L-alanylglycine [extracellular space] + ATP [cytosol] + H2O [cytosol] -> ADP [cytosol] + L-alanylglycine [cytosol] + H+ [cytosol] + phosphate [cytosol]
   Genes: (OKO_RS12435 or OKO_RS11455 or OKO_RS11825) or (OKO_RS11835 or OKO_RS12445 or OKO_RS11445) or (OKO_RS11460 or OKO_RS11830 or OKO_RS12440) or (OKO_RS11440 or OKO_RS12460 or OKO_RS11845)
   MetaNetX MNXR66734

14. L-alanyl-L-histidine transport via ABC system (ALAHISabc)
   L-alanyl-L-histidine [extracellular space] + ATP [cytosol] + H2O [cytosol] -> ADP [cytosol] + L-alanyl-L-histidine [cytosol] + H+ [cytosol] + phosphate [cytosol]
   Genes: (OKO_RS12435 or OKO_RS11825 or OKO_RS11455) or (OKO_RS11835 or OKO_RS12445 or OKO_RS11445) or (OKO_RS11830 or OKO_RS12440 or OKO_RS11460) or (OKO_RS11440 or OKO_RS12460 or OKO_RS11845)
   MetaNetX MNXR66735

15. L-alanyl-L-leucine transport via ABC system (ALALEUabc)
   L-alanyl-L-leucine [extracellular space] + ATP [cytosol] + H2O [cytosol] -> ADP [cytosol] + L-alanyl-L-leucine [cytosol] + H+ [cytosol] + phosphate [cytosol]
   Genes: (OKO_RS12435 or OKO_RS11825 or OKO_RS11455) or (OKO_RS11445 or OKO_RS12445 or OKO_RS11835) or (OKO_RS11830 or OKO_RS12440 or OKO_RS11460) or (OKO_RS11845 or OKO_RS11440 or OKO_RS12460)
   MetaNetX MNXR66736

16. Transport of Alanine via Pat4 (ALAPAT4te)
   L-alanine [extracellular space] <-> L-alanine [cytosol]
   Genes: 1138924.3.1120.peg or 1138924.3.1620.peg

17. L-alanyl-L-threonine transport via ABC system (ALATHRabc)
   L-alanyl-L-threonine [extracellular space] + ATP [cytosol] + H2O [cytosol] -> ADP [cytosol] + L-alanyl-L-threonine [cytosol] + H+ [cytosol] + phosphate [cytosol]
   Genes: (OKO_RS11455 or OKO_RS11825 or OKO_RS12435) or (OKO_RS12445 or OKO_RS11835 or OKO_RS11445) or (OKO_RS11460 or OKO_RS12440 or OKO_RS11830) or (OKO_RS11845 or OKO_RS11440 or OKO_RS12460)
   MetaNetX MNXR79909

18. arbutin transport via PEP:Pyr PTS (ARBTpts)
   Arbutin [extracellular space] + Phosphoenolpyruvate [cytosol] -> Arbutin 6-phosphate [cytosol] + Pyruvate [cytosol]
   Genes: (OKO_RS07655 or OKO_RS08890) and (OKO_RS07655 or OKO_RS08890) and OKO_RS14435 and unknown gene and (OKO_RS07655 or OKO_RS08890)
   MetaNetX MNXR27756

19. L-arabinose transport via ABC system (ARBabc), EC 3.6.3.17
   L-arabinose [extracellular space] + ATP [cytosol] + H2O [cytosol] -> ADP [cytosol] + L-arabinose [cytosol] + H+ [cytosol] + phosphate [cytosol]
   Genes: (OKO_RS15835 and OKO_RS15845 and OKO_RS15840) or OKO_RS12375 or OKO_RS04300 or OKO_RS04305 or OKO_RS04310
   MetaNetX MNXR774

20. L-arabinose transport via proton symport (ARBt2r)
   L-arabinose [extracellular space] + H+ [extracellular space] <-> L-arabinose [cytosol] + H+ [cytosol]
   Genes: OKO_RS12730
   MetaNetX MNXR775

21. L arginine transport in via proton symport (ARGt2)
   L-arginine [extracellular space] + H+ [extracellular space] -> L-arginine [cytosol] + H+ [cytosol]
   MetaNetX MNXR786

22. Y+Lat2 Utilized Transport (r1667)
   L-arginine [extracellular space] + Ornithine [cytosol] <-> L-arginine [cytosol] + Ornithine [extracellular space]
   Genes: 1138924.3.103.peg or 1138924.3.1110.peg or 1138924.3.1226.peg
   MetaNetX MNXR30738

23. arsenobetaine transport in via ABC system (ARSENBabc)
   Arsenobetaine [extracellular space] + ATP [cytosol] + H2O [cytosol] -> ADP [cytosol] + Arsenobetaine [cytosol] + H+ [cytosol] + phosphate [cytosol]
   Genes: OKO_RS12910 and OKO_RS12915 and OKO_RS12910
   MetaNetX MNXR79898

24. Biotin transport via ABC system (BTNabc)
   ATP [cytosol] + Biotin [extracellular space] + H2O [cytosol] -> ADP [cytosol] + Biotin [cytosol] + H+ [cytosol] + phosphate [cytosol]
   Genes: 1138924.3.1649_16.peg
   MetaNetX MNXR27598

25. Calcium transport via proton antiport, irreversible (CAt4i)
   calcium(2+) [extracellular space] + H+ [cytosol] -> calcium(2+) [cytosol] + H+ [extracellular space]
   MetaNetX MNXR1036

26. cadmium transport out via ABC system (CD2abc1), EC 3.6.3.3, 3.6.3.46
   ATP [cytosol] + Cadmium [cytosol] + H2O [cytosol] -> ADP [cytosol] + Cadmium [extracellular space] + H+ [cytosol] + phosphate [cytosol]
   Genes: OKO_RS04445 or OKO_RS07310 or OKO_RS14575 or OKO_RS07305 or OKO_RS07335
   MetaNetX MNXR19981

27. cadmium transport out via antiport, reversible (CD2t6r)
   Cadmium [cytosol] + H+ [extracellular space] + potassium [extracellular space] <-> Cadmium [extracellular space] + H+ [cytosol] + potassium [cytosol]
   Genes: OKO_RS14300
   MetaNetX MNXR79902

28. potassium transport via uniport reversible (facilitated diffusion) (Kt1r)
   potassium [extracellular space] <-> potassium [cytosol]
   MetaNetX MNXR3189

29. potassium proton antiporter irreversible (Kt3)
   H+ [extracellular space] + potassium [cytosol] -> H+ [cytosol] + potassium [extracellular space]
   Genes: OKO_RS08150 or OKO_RS14280

30. Zinc transport out via antiport (ZN2t4)
   H+ [extracellular space] + potassium [extracellular space] + Zinc [cytosol] <-> H+ [cytosol] + potassium [cytosol] + Zinc [extracellular space]
   Genes: OKO_RS14300
   MetaNetX MNXR27629

31. zinc transport via ABC system (ZNabc), EC 3.6.3.5
   ATP [cytosol] + H2O [cytosol] + Zinc [extracellular space] -> ADP [cytosol] + H+ [cytosol] + phosphate [cytosol] + Zinc [cytosol]
   Genes: OKO_RS15430 and OKO_RS15420 and OKO_RS15425
   MetaNetX MNXR5385

32. cellobiose transport via PEPPyr PTS (CELBpts)
   cellobiose [extracellular space] + Phosphoenolpyruvate [cytosol] -> 6-Phospho-beta-D-glucosyl-(1,4)-D-glucose [cytosol] + Pyruvate [cytosol]
   Genes: ((OKO_RS10415 or OKO_RS10395 or OKO_RS15805 or OKO_RS03570 or OKO_RS12840 or OKO_RS08780 or OKO_RS03265 or OKO_RS10630 or OKO_RS12860 or OKO_RS14055 or OKO_RS08875) and (OKO_RS15795 or OKO_RS10400 or OKO_RS14050)) or (OKO_RS14045 or OKO_RS15785 or OKO_RS10405 or OKO_RS07880)
   MetaNetX MNXR66727

33. L-cysteinylglycine transport via ABC system (CGLYabc)
   ATP [cytosol] + L-cysteinylglycine [extracellular space] + H2O [cytosol] -> ADP [cytosol] + L-cysteinylglycine [cytosol] + H+ [cytosol] + phosphate [cytosol]
   Genes: (OKO_RS12435 or OKO_RS11825 or OKO_RS11455) or (OKO_RS12445 or OKO_RS11835 or OKO_RS11445) or (OKO_RS11460 or OKO_RS11830 or OKO_RS12440) or (OKO_RS12460 or OKO_RS11440 or OKO_RS11845)
   MetaNetX MNXR1130

34. choline transport via ABC system (CHLabc)
   ATP [cytosol] + Choline [extracellular space] + H2O [cytosol] -> ADP [cytosol] + Choline [cytosol] + H+ [cytosol] + phosphate [cytosol]
   Genes: OKO_RS10915 and OKO_RS10925 and OKO_RS10920 and OKO_RS10930
   MetaNetX MNXR1145

35. choline transport via proton symport, reversible (CHLt2r)
   Choline [extracellular space] + H+ [extracellular space] <-> Choline [cytosol] + H+ [cytosol]
   Genes: OKO_RS12575
   MetaNetX MNXR1146

36. Choline ABC transport (CHOLabc)
   ATP [cytosol] + Choline sulfate [extracellular space] + H2O [cytosol] -> ADP [cytosol] + Choline sulfate [cytosol] + H+ [cytosol] + phosphate [cytosol]
   Genes: OKO_RS10930 and OKO_RS10920 and OKO_RS10925 and OKO_RS10915
   MetaNetX MNXR1157

37. CO2 Transporter via Diffusion (CO2t)
   CO2 [extracellular space] <-> CO2 [cytosol]
   MetaNetX MNXR96810

38. cobalt transport in/out via permease (no H+) (COBALTt5)
   Co2+ [cytosol] <-> Co2+ [extracellular space]
   Genes: OKO_RS13920
   MetaNetX MNXR82021

39. L-carnitine transport via ABC system (CRNabc)
   ATP [cytosol] + L-Carnitine [extracellular space] + H2O [cytosol] -> ADP [cytosol] + L-Carnitine [cytosol] + H+ [cytosol] + phosphate [cytosol]
   Genes: OKO_RS10915 and OKO_RS10920 and OKO_RS10930 and OKO_RS10925
   MetaNetX MNXR93923

40. Crotono-betaine ABC transport (CTBTabc)
   ATP [cytosol] + crotonobetaine [extracellular space] + H2O [cytosol] -> ADP [cytosol] + crotonobetaine [cytosol] + H+ [cytosol] + phosphate [cytosol]
   Genes: OKO_RS12910 and OKO_RS12910 and OKO_RS12915
   MetaNetX MNXR1315

41. D-Alanine Transport via Proton Symport (DALAt2r)
   D-alanine [extracellular space] + H+ [extracellular space] <-> D-alanine [cytosol] + H+ [cytosol]
   Genes: OKO_RS11110 or (unknown gene and OKO_RS11110)
   MetaNetX MNXR97135

42. Gemcitabine (2,2-difluorodeoxycytidine) Purine nucleoside ABC transporter (DFDCYTDabc)
   ATP [cytosol] + Gemcitabine [extracellular space] + H2O [cytosol] -> ADP [cytosol] + Gemcitabine [cytosol] + H+ [cytosol] + phosphate [cytosol]

43. 2,2-Difluorodeoxyuridine export (DFDURIte)
   2,2-Difluorodeoxyuridine [cytosol] -> 2,2-Difluorodeoxyuridine [extracellular space]

44. L-Dopa/Dopamine antiport (DOPA34DHPHEt)
   L-dopa [extracellular space] + Dopamine [cytosol] <-> L-dopa [cytosol] + Dopamine [extracellular space]
   Genes: 1138924.3.1386.peg

45. L-Dopa/Dopamine antiport via Na+ and proton (DOPA34DHPHEt6)
   L-dopa [extracellular space] + Dopamine [cytosol] + H+ [cytosol] + Sodium [extracellular space] <-> L-dopa [cytosol] + Dopamine [extracellular space] + H+ [extracellular space] + Sodium [cytosol]
   Genes: 1138924.3.1385.peg

46. Deoxyribose transport via ABC system (DRIBabc)
   ATP [cytosol] + 2-deoxy-D-ribose [extracellular space] + H2O [cytosol] -> ADP [cytosol] + 2-deoxy-D-ribose [cytosol] + H+ [cytosol] + phosphate [cytosol]
   Genes: unknown gene and OKO_RS09800 and unknown genes
   MetaNetX MNXR53371

47. d_Serine transport via proton symport (DSERt2r)
   H+ [extracellular space] + D-serine [extracellular space] <-> H+ [cytosol] + D-serine [cytosol]
   Genes: OKO_RS11110
   MetaNetX MNXR1803

48. D-Lactate Transport via Proton Symport (D_LACt2)
   H+ [extracellular space] + D-lactate [extracellular space] <-> H+ [cytosol] + D-lactate [cytosol]
   MetaNetX MNXR97838

49. ethanol reversible transport via proton symport (ETOHt2r)
   Ethanol [extracellular space] + H+ [extracellular space] <-> Ethanol [cytosol] + H+ [cytosol]

50. iron (II) transport via ABC system (FE2abc)
   ATP [cytosol] + Fe2+ [extracellular space] + H2O [cytosol] -> ADP [cytosol] + Fe2+ [cytosol] + H+ [cytosol] + phosphate [cytosol]
   Genes: OKO_RS12930
   MetaNetX MNXR2211

51. iron (III) transport via ABC system (FE3abc), EC 3.6.3.30
   ATP [cytosol] + Fe3+ [extracellular space] + H2O [cytosol] -> ADP [cytosol] + Fe3+ [cytosol] + H+ [cytosol] + phosphate [cytosol]
   MetaNetX MNXR2227

52. Ferrichrome transport via ABC module (FECRMabc)
   ATP [cytosol] + Ferrichrome [extracellular space] + H2O [cytosol] -> ADP [cytosol] + Ferrichrome [cytosol] + H+ [cytosol] + phosphate [cytosol]
   Genes: OKO_RS11375 and OKO_RS11390 and OKO_RS11380
   MetaNetX MNXR2233

53. formate transport in via proton symport (FORt2r)
   Formate [extracellular space] + H+ [extracellular space] <-> Formate [cytosol] + H+ [cytosol]
   Genes: OKO_RS11245
   MetaNetX MNXR2278

54. D-fructose transport via PEP:Pyr PTS (FRUpts)
   D-Fructose [extracellular space] + Phosphoenolpyruvate [cytosol] -> D-Fructose 1-phosphate [cytosol] + Pyruvate [cytosol]
   Genes: (OKO_RS06275 or OKO_RS12980 or OKO_RS12975) and OKO_RS14435 and (OKO_RS12975 or OKO_RS06275 or OKO_RS12980) and (OKO_RS06275 or OKO_RS12980 or OKO_RS12975) and unknown gene
   MetaNetX MNXR82881

55. Transport of D-Fructose via Uniport (FRUt1r)
   D-Fructose [extracellular space] <-> D-Fructose [cytosol]
   MetaNetX MNXR99663

56. Galactitol transport via PEP:Pyr PTS (GALTpts)
   galactitol [extracellular space] + Phosphoenolpyruvate [cytosol] -> Galactitol 1-phosphate [cytosol] + Pyruvate [cytosol]
   Genes: OKO_RS03540 and unknown gene and OKO_RS14435 and OKO_RS03530 and OKO_RS03535
   MetaNetX MNXR2532

57. D-galactose transport via ABC system (GALabc), EC 3.6.3.17
   ATP [cytosol] + D-Galactose [extracellular space] + H2O [cytosol] -> ADP [cytosol] + D-Galactose [cytosol] + H+ [cytosol] + phosphate [cytosol]
   MetaNetX MNXR50923

58. Galactose Transport (Uniport) (GALt1r)
   D-Galactose [extracellular space] <-> D-Galactose [cytosol]
   MetaNetX MNXR100025

59. D-Galactose Transport via Proton Symport (GALt2_2i)
   D-Galactose [extracellular space] + 2 H+ [extracellular space] -> D-Galactose [cytosol] + 2 H+ [cytosol]
   Genes: OKO_RS12730

60. D-glucosamine transport via PEP:Pyr PTS (GAMpts)
   D-Glucosamine [extracellular space] + Phosphoenolpyruvate [cytosol] -> D-Glucosamine 6-phosphate [cytosol] + Pyruvate [cytosol]
   Genes: OKO_RS14435 and unknown gene
   MetaNetX MNXR2545

61. gbbtn[c] ABC transport (GBBTNabc)
   ATP [cytosol] + gamma-butyrobetaine [extracellular space] + H2O [cytosol] -> ADP [cytosol] + gamma-butyrobetaine [cytosol] + H+ [cytosol] + phosphate [cytosol]
   Genes: OKO_RS12910 and OKO_RS12915 and OKO_RS12910
   MetaNetX MNXR93926

62. D-glucose transport via ABC system (GLCabc), EC 3.6.3.17
   ATP [cytosol] + D-glucose [extracellular space] + H2O [cytosol] -> ADP [cytosol] + D-glucose [cytosol] + H+ [cytosol] + phosphate [cytosol]
   Genes: (OKO_RS15845 and OKO_RS15840 and OKO_RS15835) or OKO_RS12375
   MetaNetX MNXR93922

63. D-glucose transport via PEP:Pyr PTS (GLCpts)
   D-glucose [extracellular space] + Phosphoenolpyruvate [cytosol] -> D-Glucose 6-phosphate [cytosol] + Pyruvate [cytosol]
   Genes: (OKO_RS14435 and unknown genes or ((OKO_RS09965 or OKO_RS03295) and (OKO_RS03295 or OKO_RS09965))
   MetaNetX MNXR93928

64. L-glutamine transport via ABC system (GLNabc), EC 3.6.3.21
   ATP [cytosol] + L-glutamine [extracellular space] + H2O [cytosol] -> ADP [cytosol] + L-glutamine [cytosol] + H+ [cytosol] + phosphate [cytosol]
   Genes: OKO_RS04620 and unknown gene and OKO_RS06425
   MetaNetX MNXR2704

65. 4-aminobutyrate/glutamate antiport (GLUABUTt7)
   4-Aminobutanoate [cytosol] + L-glutamate [extracellular space] <-> 4-Aminobutanoate [extracellular space] + L-glutamate [cytosol]
   Genes: OKO_RS10605 or OKO_RS05525
   MetaNetX MNXR31598

66. Glycyl-L-asparagine transport via ABC system (GLYASNabc)
   ATP [cytosol] + Glycyl-L-asparagine [extracellular space] + H2O [cytosol] -> ADP [cytosol] + Glycyl-L-asparagine [cytosol] + H+ [cytosol] + phosphate [cytosol]
   Genes: (OKO_RS12435 or OKO_RS11825 or OKO_RS11455) or (OKO_RS11445 or OKO_RS11835 or OKO_RS12445) or (OKO_RS12440 or OKO_RS11830 or OKO_RS11460) or (OKO_RS11845 or OKO_RS11440 or OKO_RS12460)
   MetaNetX MNXR66738

67. Glycyl-L-aspartate transport via ABC system (GLYASPabc)
   ATP [cytosol] + Glycyl-L-aspartate [extracellular space] + H2O [cytosol] -> ADP [cytosol] + Glycyl-L-aspartate [cytosol] + H+ [cytosol] + phosphate [cytosol]
   Genes: (OKO_RS11455 or OKO_RS11825 or OKO_RS12435) or (OKO_RS11445 or OKO_RS12445 or OKO_RS11835) or (OKO_RS11830 or OKO_RS12440 or OKO_RS11460) or (OKO_RS11845 or OKO_RS11440 or OKO_RS12460)
   MetaNetX MNXR66732

68. Glycine betaine transport via ABC system (GLYBabc)
   ATP [cytosol] + glycine betaine [extracellular space] + H2O [cytosol] -> ADP [cytosol] + glycine betaine [cytosol] + H+ [cytosol] + phosphate [cytosol]
   Genes: (OKO_RS12910 and OKO_RS12915 and OKO_RS12910) or OKO_RS04045 or OKO_RS04040 or OKO_RS12915
   MetaNetX MNXR2744

69. Gly-Cys ABC transporter (GLYCYSabc)
   ATP [cytosol] + Gly-Cys [extracellular space] + H2O [cytosol] -> ADP [cytosol] + Gly-Cys [cytosol] + H+ [cytosol] + phosphate [cytosol]
   Genes: (OKO_RS12435 or OKO_RS11825 or OKO_RS11455) or (OKO_RS11445 or OKO_RS12445 or OKO_RS11835) or (OKO_RS12440 or OKO_RS11830 or OKO_RS11460) or (OKO_RS11845 or OKO_RS12460 or OKO_RS11440)
   MetaNetX MNXR29608

70. Glycerol Transport via Channel (GLYCt)
   Glycerol [cytosol] <-> Glycerol [extracellular space]
   Genes: OKO_RS11290 or OKO_RS10160
   MetaNetX MNXR100343

71. Glycyl-L-glutamine transport via ABC system (GLYGLNabc)
   ATP [cytosol] + Glycyl-L-glutamine [extracellular space] + H2O [cytosol] -> ADP [cytosol] + Glycyl-L-glutamine [cytosol] + H+ [cytosol] + phosphate [cytosol]
   Genes: (OKO_RS11825 or OKO_RS11455 or OKO_RS12435) or (OKO_RS12445 or OKO_RS11835 or OKO_RS11445) or (OKO_RS11460 or OKO_RS12440 or OKO_RS11830) or (OKO_RS11845 or OKO_RS12460 or OKO_RS11440)
   MetaNetX MNXR66739

72. Glycyl-L-glutamate transport via ABC system (GLYGLUabc)
   ATP [cytosol] + Glycyl-L-glutamate [extracellular space] + H2O [cytosol] -> ADP [cytosol] + Glycyl-L-glutamate [cytosol] + H+ [cytosol] + phosphate [cytosol]
   Genes: (OKO_RS11455 or OKO_RS11825 or OKO_RS12435) or (OKO_RS11835 or OKO_RS12445 or OKO_RS11445) or (OKO_RS11460 or OKO_RS11830 or OKO_RS12440) or (OKO_RS11440 or OKO_RS12460 or OKO_RS11845)
   MetaNetX MNXR66729

73. Transport of Glycylleucine by the Apical Pept1 Amino Acid Transporters (GLYLEUPEPT1tc)
   Glycylleucine [extracellular space] + H+ [extracellular space] -> Glycylleucine [cytosol] + H+ [cytosol]
   Genes: (OKO_RS12435 or OKO_RS11825 or OKO_RS11455) or (OKO_RS12445 or OKO_RS11835 or OKO_RS11445) or (OKO_RS11460 or OKO_RS12440 or OKO_RS11830) or (OKO_RS11845 or OKO_RS12460 or OKO_RS11440)
   MetaNetX MNXR100350

74. Glycyl-L-methionine transport via ABC system (GLYMETabc)
   ATP [cytosol] + Glycyl-L-methionine [extracellular space] + H2O [cytosol] -> ADP [cytosol] + Glycyl-L-methionine [cytosol] + H+ [cytosol] + phosphate [cytosol]
   Genes: (OKO_RS11825 or OKO_RS11455 or OKO_RS12435) or (OKO_RS11835 or OKO_RS12445 or OKO_RS11445) or (OKO_RS11830 or OKO_RS12440 or OKO_RS11460) or (OKO_RS11440 or OKO_RS12460 or OKO_RS11845)
   MetaNetX MNXR66730

75. Glycyl-L-phenylalanine transport via ABC system (GLYPHEabc)
   ATP [cytosol] + Glycylphenylalanine [extracellular space] + H2O [cytosol] -> ADP [cytosol] + Glycylphenylalanine [cytosol] + H+ [cytosol] + phosphate [cytosol]
   Genes: (OKO_RS12435 or OKO_RS11455 or OKO_RS11825) or (OKO_RS11445 or OKO_RS11835 or OKO_RS12445) or (OKO_RS12440 or OKO_RS11830 or OKO_RS11460) or (OKO_RS11845 or OKO_RS12460 or OKO_RS11440)
   MetaNetX MNXR29610